Lactobacillus johnsonii strain 117q (Tjmoutinho/Lactobacillus): Sphingolipid metabolism
Organism: Lactobacillus johnsonii
4 reactions and 4 genes.
The model file names no subsystems; reactions are grouped by the subsystem or pathway that their identifiers have in BiGG, VMH, KEGG or MetaCyc, so a group may be only a fragment of its pathway.

reaction | equation | compartment | EC | gene rule | PMID
rxn11567_c: beta-D-Galactosyl-1,4-beta-D-glucosylceramide galactohydrolase | H2O + LacCer <=> Galactose + Glucocerebroside | cytosol | 3.2.1.23 | 33959_._331_._peg_._28 or 33959_._331_._peg_._534 | -
rxn02409_c: beta-D-Galactosyl-1,4-beta-D-glucosylceramide galactohydrolase | H2O + LacCer <=> beta D-Galactose + Glucocerebroside | cytosol | 3.2.1.23 | 33959_._331_._peg_._28 or 33959_._331_._peg_._534 | -
rxn01844_c: Sphingomyelin cholinephosphohydrolase | H2O + Sphingomyelin <=> H+ + Ceramide + Phosphocholine | cytosol | 3.1.4.12 | 33959_._331_._peg_._1040 | -
rxn02821_c: Acylneuraminyl hydrolase | Neu5Ac + Cerebroside <=> H2O + GM4 | cytosol | 3.2.1.18 | 33959_._331_._peg_._91 | -